Fatty acid synthesis in an organism or community that the file does not name
Subsystem of SRR9275152.asm1 (Gibbons-Lab/2021_microbiome_course_data), a genome-scale metabolic model of an organism or community that the file does not name. It holds 4 reactions and 7 genes.
The model file names no subsystems; reactions are grouped by the subsystem or pathway that their identifiers have in BiGG, VMH, KEGG or MetaCyc, so a group may be only a fragment of its pathway.

reaction | equation | compartment | EC | gene rule | PMID
Fatty acid biosynthesis (n-C14:1) | Dodecanoyl-ACP (n-C12:0ACP) + 2 H+ + Malonyl-[acyl-carrier protein] + NADPH => Acyl carrier protein + CO2 + H2O + NADP+ + Cis-tetradec-7-enoyl-[acyl-carrier protein] (n-C14:1) | cytosol | - | (k141_111_84 and k141_30_2 and k141_5_151 and k141_69_26) or (k141_111_84 and k141_33_60 and k141_5_151 and k141_69_26) | -
B-ketoacyl synthetase (octadecanoate) | Acetyl-CoA + 23 H+ + 8 Malonyl CoA + 16 NADPH => 8 CO2 + 9 CoA + 7 H2O + 16 NADP+ + Octadecanoate (n-C18:0) | cytosol | 2.3.1.41 | (k141_111_84 and k141_150_53 and k141_30_2 and k141_5_151) or (k141_111_84 and k141_150_53 and k141_30_2 and k141_5_151 and k141_75_8) | -
B-ketoacyl synthetase (n-C18:1) | Acetyl-CoA + 22 H+ + 8 Malonyl CoA + 15 NADPH => 8 CO2 + 9 CoA + 7 H2O + 15 NADP+ + Octadecenoate (n-C18:1) | cytosol | - | (k141_111_84 and k141_150_53 and k141_30_2 and k141_5_151) or (k141_111_84 and k141_150_53 and k141_30_2 and k141_5_151 and k141_75_8) | -
B-ketoacyl synthetase (n-C16:1) | Acetyl-CoA + 19 H+ + 7 Malonyl CoA + 13 NADPH => 7 CO2 + 8 CoA + 6 H2O + Hexadecenoate (n-C16:1) + 13 NADP+ | cytosol | - | (k141_111_84 and k141_150_53 and k141_30_2 and k141_5_151) or (k141_111_84 and k141_150_53 and k141_30_2 and k141_5_151 and k141_75_8) | -

Genes: k141_111_84, k141_30_2, k141_5_151, k141_69_26, k141_33_60, k141_150_53, k141_75_8